Psychrobacter_sp_S23_bc19_testmultiplegenomes (TheMEMOLab/SalmonMicrobialGenomeAtlas_SMGA): Exchange and demand reactions
Organism: an organism or community that the file does not name
5 reactions.

Boundary reactions, cytosol, both ways: S-Adenosyl-4-methylthio-2-oxobutanoate.

Boundary reactions, extracellular space, both ways: Methane; L Cystine; Enterochelin; Fe-enterobactin.